De Novo Triacylglycerol Biosynthesis TG(a-25:0/i-24:0/i-20:0) (SMP0147314)

Organism: Mus musculus
Category: Metabolite Pathway / Metabolic

Summary
A triglyceride (TG, triacylglycerol, TAG, or triacylglyceride) is an ester derived from glycerol and three fatty acids. Triglycerides are the main constituents of body fat in humans and other animals, as well as vegetable fat. They are also present in the blood to enable the bidirectional transference of adipose fat and blood glucose from the liver, and are a major component of human skin oils. (Wikipedia) De novo biosynthesis of triglycerides is also known as the phosphatidic acid pathway, and it is mainly associated with the liver and adipose tissue. All membrane-localized enzymes are coloured dark green in the image. First, dihydroxyacetone phosphate (or glycerone phosphate) from glycolysis is used by the cytosolic enzyme glycerol-3-phosphate dehydrogenase [NAD(+)] to synthesize sn-glycerol 3-phosphate. Second, the mitochondrial outer membrane enzyme glycerol-3-phosphate acyltransferase esterifies an acyl-group to the sn-1 position of sn-glycerol 3-phosphate to form 1-acyl-sn-glycerol 3-phosphate (lysophosphatidic acid or LPA). The next three steps are localized to the endoplasmic reticulum membrane. The enzyme 1-acyl-sn-glycerol-3-phosphate acyltransferase converts LPA into phosphatidic acid (1,2-diacyl-sn-glycerol 3-phosphate) by esterifying an acyl-group to the sn-2 position of the glycerol backbone. Next, magnesium-dependent phosphatidate phosphatase catalyzes the conversion of phosphatidic acid into diacylglycerol. Last, the enzyme diacylglycerol O-acyltransferase synthesizes triacylglycerol from diacylglycerol and a fatty acyl-CoA.

Reactions among these elements
1. Dihydroxyacetone phosphate + NADH => Glycerol 3-phosphate + NAD; enzyme: Glycerol-3-phosphate dehydrogenase [NAD(+)], cytoplasmic (Gpd1)
2. Anteisopentacosanoyl-CoA + Glycerol 3-phosphate => Coenzyme A + LysoPA(a-25:0/0:0); enzyme: Glycerol-3-phosphate acyltransferase (Gpam)
3. LysoPA(a-25:0/0:0) + Isotetracosanoyl-CoA => Coenzyme A + PA(a-25:0/i-24:0); enzyme: 1-Acyl-sn-glycerol-3-phosphate acyltransferase (Agpat2)
4. PA(a-25:0/i-24:0) + Water => DG(a-25:0/i-24:0/0:0) + Phosphate; enzyme: Phosphatidate phosphatase (Lpin1)
5. DG(a-25:0/i-24:0/0:0) + Isoeicosanoyl-CoA => TG(a-25:0/i-24:0/i-20:0) + Coenzyme A; enzyme: Diacylglycerol O-acyltransferase

Proteins
Glycerol-3-phosphate dehydrogenase [NAD(+)], cytoplasmic (Gpd1, P13707)

Metabolites
Anteisopentacosanoyl-CoA; Coenzyme A; DG(a-25:0/i-24:0/0:0); Dihydroxyacetone phosphate; Glycerol 3-phosphate; Hydrogen Ion; Isoeicosanoyl-CoA; Isotetracosanoyl-CoA; LysoPA(a-25:0/0:0); NAD; NADH; PA(a-25:0/i-24:0); Phosphate; TG(a-25:0/i-24:0/i-20:0); Water

References
PMID 3027100, PMID 3755721, PMID 3015943, PMID 1721057, PMID 16682971, PMID 16141072, PMID 9299423, PMID 14656967, PMID 15367102, PMID 11792863, PMID 11138012, PMID 9789033